# Leucine Biosynthesis (SMP0393947)

Organism: Bacteroides nordii CL02T12C05
Category: Metabolite Pathway / Metabolic
Propagated by homology from SMP0000831

## Description
Leucine biosynthesis involves a five-step conversion process starting with the valine precursor 2-keto-isovalerate interacting with acetyl-CoA and water through a 2-isopropylmalate synthase resulting in Coenzyme A, hydrogen Ion and 2-isopropylmalic acid. The latter compound reacts with isopropylmalate isomerase which dehydrates the compound resulting in a Isopropylmaleate. This compound reacts with water through a isopropylmalate isomerase resulting in 3-isopropylmalate. This compound interacts with a NAD-driven D-malate / 3-isopropylmalate dehydrogenase results in 2-isopropyl-3-oxosuccinate. This compound interacts spontaneously with hydrogen resulting in the release of carbon dioxide and ketoleucine. Ketoleucine interacts in a reversible reaction with L-glutamic acid through a branched-chain amino-acid aminotransferase resulting in Oxoglutaric acid and L-leucine. L-leucine can then be exported outside the cytoplasm through a transporter: L-amino acid efflux transporter. In the final step, ketoleucine can be catalyzed to form L-leucine by branched-chain amino-acid aminotransferase (IlvE) and tyrosine aminotransferase (TryB). L-Glutamic acid can also be transformed into oxoglutaric acid by these two enzymes. Tyrosine aminotransferase can be suppressed by lecuine, and inhibited by 2-keto-isovarlerate and its end product, tyrosine. 2-ketoisocaproate can not be introduced if 2-keto-isovarlerate inhibit TyrB and IlvE is absent.